Aminosugar metabolism in Pseudomonas putida B6 2
Subsystem of AGORA2 Pseudomonas putida B6 2, a genome-scale metabolic model of Pseudomonas putida B6 2, version 2.01. It holds 6 reactions and 12 genes.
Reactions are grouped by the subsystem they have in other AGORA2 strains.

- N-acetyl-D-glucosamine <=> N-acetyl-D-mannosamine in the cytoplasm. N-Acetylglucosamine 2-Epimerase (EC 5.1.3.8), encoded by KKK_RS27295. KEGG R01207; MetaNetX MNXR95247.
- D-Fructose 6-phosphate + L-glutamine => D-Glucosamine 6-phosphate + L-glutamate in the cytoplasm. Glutamine-Fructose-6-Phosphate Transaminase (EC 2.6.1.16), encoded by 1081940.5.1.peg. MetaNetX MNXR100107.
- N-Acetyl-D-glucosamine 1-phosphate + H+ + UTP => Diphosphate + UDP-N-acetyl-alpha-D-glucosamine(2-) in the cytoplasm. UDP-N-Acetylglucosamine Diphosphorylase (EC 2.7.7.23), encoded by 1081940.5.3_5_4.peg or 1081940.5.594_5_4.peg. MetaNetX MNXR105033.
- UDP-N-acetyl-alpha-D-glucosamine(2-) <=> UDP-N-acetyl-D-galactosamine(2-) in the cytoplasm. UDP-N-Acetylglucosamine 4-Epimerase (EC 5.1.3.7), encoded by KKK_RS12015 or KKK_RS06100 or KKK_RS13045 or KKK_RS01965 or KKK_RS06060 or KKK_RS18625. MetaNetX MNXR55978.
- (R)-3-Hydroxytetradecanoyl-[acyl-carrier protein] + UDP-N-acetyl-alpha-D-glucosamine(2-) <=> acyl carrier protein + UDP-3-O-(3-hydroxytetradecanoyl)-N-acetylglucosamine in the cytoplasm. UDP-N-acetylglucosamine acyltransferase (EC 2.3.1.129), encoded by KKK_RS19840. MetaNetX MNXR38095.
- Phosphoenolpyruvate + UDP-N-acetyl-alpha-D-glucosamine(2-) <=> phosphate + UDP-N-acetyl-3-O-(1-carboxyvinyl)-D-glucosamine in the cytoplasm. UDP-N-acetylglucosamine 1-carboxyvinyltransferase (EC 2.5.1.7), encoded by KKK_RS27535. MetaNetX MNXR55980.

Genes: KKK_RS27295, 1081940.5.1.peg, KKK_RS12015, KKK_RS06100, KKK_RS13045, KKK_RS01965, KKK_RS06060, KKK_RS18625, KKK_RS19840, KKK_RS27535, 1081940.5.3_5_4.peg, 1081940.5.594_5_4.peg